SRR9220028.asm1 (Gibbons-Lab/2021_microbiome_course_data): Amino acids and related molecules
Organism: an organism or community that the file does not name
14 reactions and 8 genes.
The model file names no subsystems; reactions are grouped by the subsystem or pathway that their identifiers have in BiGG, VMH, KEGG or MetaCyc, so a group may be only a fragment of its pathway.

1. Tetrahydrodipicolinate acetyltransferase, EC 2.3.1.-, 2.3.1.89
   Acetyl-CoA + H2O + 2,3,4,5-Tetrahydrodipicolinate <=> N Acetyl L 2 amino 6 oxopimelate + CoA  (cytosol)
   Genes: k141_16_16

2. Acetyl L L diaminopimelate aminotransferase
   N Acetyl L 2 amino 6 oxopimelate + L-Glutamate => N6 Acetyl LL 2 6 diaminopimelate + 2-Oxoglutarate  (cytosol)
   Genes: k141_16_20

3. N6 acetyl LL 2 6 diaminoheptanedioate amidohydrolase
   N6 Acetyl LL 2 6 diaminopimelate + H2O <=> LL-2,6-Diaminoheptanedioate + Acetate  (cytosol)
   Genes: k141_16_19

4. Histidinol phosphate transaminase, EC 2.6.1.9
   L-Glutamate + 3-(Imidazol-4-yl)-2-oxopropyl phosphate <=> 2-Oxoglutarate + L-Histidinol phosphate  (cytosol)

5. Formimidoylglutamase, EC 3.5.3.8
   N-Formimidoyl-L-glutamate + H2O => Formamide + L-Glutamate  (cytosol)

6. 3 hydroxyisobutyrate dehydrogenase
   3-Hydroxy-2-methylpropanoate + NAD+ => 2-Methyl-3-oxopropanoate + H+ + NADH  (cytosol)
   Genes: k141_1_27

7. Ornithine carbamoyltransferase, EC 2.1.3.3
   Carbamoyl phosphate + L Ornithine <=> L-Citrulline + H+ + Phosphate  (cytosol)
   Genes: k141_44_109

8. O succinylhomoserine lyase  methanethiol, EC 4.2.99.9
   Methanethiol + O-Succinyl-L-homoserine => H+ + L-Methionine + Succinate  (cytosol)
   Genes: k141_16_3

9. L methionine R oxide  H2O2
   Hydrogen peroxide + L-Methionine => H2O + L methionine R oxide  (cytosol)
   Genes: k141_39_25

10. L methionine R oxide reductase  trdrd
   L methionine R oxide + Reduced thioredoxin => H2O + L-Methionine + Oxidized thioredoxin  (cytosol)
   Genes: k141_39_25

11. L methionine S oxide reductase  H2O2
   Hydrogen peroxide + L-Methionine => H2O + L Methionine S oxide  (cytosol)
   Genes: k141_21_25

12. L methionine S oxide reductase  trdrd, EC 1.8.4.13, 1.8.4.14
   L Methionine S oxide + Reduced thioredoxin => H2O + L-Methionine + Oxidized thioredoxin  (cytosol)
   Genes: k141_21_25

13. Tryptophanase  L cysteine, EC 4.4.1.1, 4.4.1.28, 4.4.1.8
   L-Cysteine + H2O => Hydrogen sulfide + Ammonium + Pyruvate  (cytosol)
   Genes: k141_16_3

14. Imidazoleglycerol phosphate dehydratase, EC 4.2.1.19
   D-erythro-1-(Imidazol-4-yl)glycerol 3-phosphate => H2O + 3-(Imidazol-4-yl)-2-oxopropyl phosphate  (cytosol)

Genes: k141_16_19, k141_16_16, k141_16_20, k141_1_27, k141_39_25, k141_21_25, k141_44_109, k141_16_3